Phosphatidylethanolamine Biosynthesis PE(22:2(13Z,16Z)/20:4(5Z,8Z,11Z,14Z)) (SMP0167075, PW168744)

Organism: Rattus norvegicus
Category: Metabolite Pathway / Metabolic
Propagated by homology from SMP0015710

Description:
Phosphatidylethanolamines (PE) are a class of phospholipids that incorporate a phosphoric acid headgroup into a diacylglycerol backbone. They are the second most abundant phospholipid in eukaryotic cell membranes, and contrary to phosphatidylcholine, it is concentrated with phosphatidylserine in the cell membrane's inner leaflet. In Homo sapiens, there exist two phosphatidylethanolamine biosynthesis pathways. In the visualization, all enzymes that are dark green in colour are membrane-localized. The first pathway synthesizes phosphatidylethanolamine from ethanolamine via the Kennedy pathway. First, the cytosol-localized enzyme choline/ethanolamine kinase catalyzes the conversion of choline into phosphocholine. Second, choline-phosphate cytidylyltransferase, localized to the endoplasmic reticulum membrane, catalyzes the conversion of phosphocholine to CDP-choline. Last, choline/ethanolaminephosphotransferase catalyzes phosphatidylcholine biosynthesis from CDP-choline. It requires either magnesium or manganese ions as cofactors. Phosphatidylethanolamine is also synthesized from phosphatidylserine at the mitochondrial inner membrane by phosphatidylserine decarboxylase. Phosphatidylserine, itself, is synthesized using a base-exchange reaction with phosphatidylcholine. This reaction is catalyzed by phosphatidylserine synthase which is located in the endoplasmic reticulum membrane.

Proteins:
Choline/ethanolamine kinase; Choline-phosphate cytidylyltransferase B; PhosphatidylSerine SYnthase; Choline/EthanolaminePhosphoTransferase

Genes in the diagram:
Etnk2, Pcyt1b, Ptdss1, Pisd, Selenoi

Metabolites:
Adenosine diphosphate; Adenosine triphosphate; Carbon dioxide; CDP-ethanolamine; Choline; Cytidine monophosphate; Cytidine triphosphate; DG(22:2(13Z,16Z)/20:4(5Z,8Z,11Z,14Z)/0:0); Ethanolamine; Hydrogen Ion; L-Serine; O-Phosphoethanolamine; PC(22:2(13Z,16Z)/20:4(5Z,8Z,11Z,14Z)); PE(22:2(13Z,16Z)/20:4(5Z,8Z,11Z,14Z)); Phosphatidylcholine; PS(22:2(13Z,16Z)/20:4(5Z,8Z,11Z,14Z)); Pyrophosphate

Reactions among these elements:
1. Ethanolamine + Adenosine triphosphate => O-Phosphoethanolamine + Adenosine diphosphate + Hydrogen Ion; catalysed by Choline/ethanolamine kinase (Chka)
2. CDP-ethanolamine + DG(22:2(13Z,16Z)/20:4(5Z,8Z,11Z,14Z)/0:0) => Cytidine monophosphate + PE(22:2(13Z,16Z)/20:4(5Z,8Z,11Z,14Z)); catalysed by Choline/ethanolaminephosphotransferase
3. PC(22:2(13Z,16Z)/20:4(5Z,8Z,11Z,14Z)) + L-Serine => Choline + PS(22:2(13Z,16Z)/20:4(5Z,8Z,11Z,14Z)); catalysed by Phosphatidylserine synthase
4. PS(22:2(13Z,16Z)/20:4(5Z,8Z,11Z,14Z)) => PE(22:2(13Z,16Z)/20:4(5Z,8Z,11Z,14Z)) + Carbon dioxide; catalysed by Phosphatidylserine decarboxylase

References:
PMID 15057822, PMID 15632090, PMID 22673903